One subsystem of Path2Models BMID000000140643, a genome-scale metabolic model of Terriglobus saanensis (strain ATCC BAA-1853 / DSM 23119 / SP1PR4): 19 reactions and 14 genes.
The model assigns no subsystems; reactions are grouped by the KEGG pathway of their KEGG reaction, so a group may be only a fragment of its pathway. Arrows are two-way because the pipeline did not curate directions.

1. Succinate-semialdehyde:NADP+ oxidoreductase, EC 1.2.1.16, 1.2.1.79
   2 H(+) + succinate(2-) + NADPH <-> 4-oxobutanoate + H2O + NADP(+)  (intracellular)
   Genes: AciPR4_1217 or AciPR4_3483
   KEGG R00714

2. Succinate-semialdehyde:NAD+ oxidoreductase, EC 1.2.1.16, 1.2.1.24
   2 H(+) + NADH(2-) + succinate(2-) <-> 4-oxobutanoate + H2O + NAD(+)  (intracellular)
   Genes: AciPR4_1217 or AciPR4_3483
   KEGG R00713

3. 3,4-dihydroxyphenylethyleneglycol:NAD+ oxidoreductase, EC 1.1.1.1
   3,4-dihydroxyphenylethyleneglycol + NAD(+) <-> H(+) + NADH(2-) + 3,4-dihydroxymandelaldehyde  (intracellular)
   Genes: AciPR4_1211 or MetaCyc_GHYY_1486_MONOMER
   KEGG R04880

4. 4-[(1R)-2-Amino-1-hydroxyethyl]-1,2-benzenediol:oxygen oxidoreductase(deaminating)(flavin-containing), EC 1.4.3.4
   H(+) + H2O + dioxygen + noradrenaline <-> H(+) + NH4(+) + 3,4-dihydroxymandelaldehyde + hydrogen peroxide  (intracellular)
   Genes: AciPR4_0468 or AciPR4_3406 or AciPR4_3616 or AciPR4_4021
   KEGG R02532

5. 4-[(1R)-1-Hydroxy-2-(methylamino)ethyl]-1,2-benzenediol:oxygen oxidoreductase(deaminating)(flavin-containing), EC 1.4.3.4
   H2O + R-adrenaline + dioxygen <-> 3,4-dihydroxymandelaldehyde + hydrogen peroxide + methylammonium  (intracellular)
   Genes: AciPR4_0468 or AciPR4_3406 or AciPR4_3616 or AciPR4_4021
   KEGG R02919

6. L-Metanephrine:oxygen oxidoreductase (deaminating) (flavin-containing), EC 1.4.3.4
   H(+) + H2O + dioxygen + Metanephrine <-> H(+) + 3-methoxy-4-hydroxyphenylglycolaldehyde + hydrogen peroxide + methylammonium  (intracellular)
   Genes: AciPR4_0468 or AciPR4_3406 or AciPR4_3616 or AciPR4_4021
   KEGG R04894

7. L-Normetanephrine:oxygen oxidoreductase (deaminating) (copper-containing), EC 1.4.3.4
   H2O + dioxygen + L-Normetanephrine <-> NH4(+) + 3-methoxy-4-hydroxyphenylglycolaldehyde + hydrogen peroxide  (intracellular)
   Genes: AciPR4_0468 or AciPR4_3406 or AciPR4_3616 or AciPR4_4021
   KEGG R04893

8. 4-(2-Aminoethyl)-1,2-benzenediol:oxygen oxidoreductase(deaminating)(flavin-containing), EC 1.4.3.21, 1.4.3.4, 1.4.3.6, 1.4.9.2
   H2O + dopamine + dioxygen <-> 3,4-dihydroxyphenylacetaldehyde + NH4(+) + hydrogen peroxide  (intracellular)
   Genes: AciPR4_0468 or AciPR4_3406 or AciPR4_3616 or AciPR4_4021 or AciPR4_0473
   KEGG R04300

9. 3-Methoxytyramine:oxygen oxidoreductase (deaminating) (copper-containing), EC 1.4.3.4
   H2O + 3-methoxytyramine + dioxygen <-> NH4(+) + hydrogen peroxide + (4-hydroxy-3-methoxyphenyl)acetaldehyde  (intracellular)
   Genes: AciPR4_0468 or AciPR4_3406 or AciPR4_3616 or AciPR4_4021
   KEGG R04890

10. Tyramine:oxygen oxidoreductase(deaminating)(flavin-containing), EC 1.4.3.21, 1.4.3.22, 1.4.3.4, 1.4.3.6, 1.4.9.2
   H2O + dioxygen + tyramine <-> NH4(+) + hydrogen peroxide + (4-hydroxyphenyl)acetaldehyde  (intracellular)
   Genes: AciPR4_0468 or AciPR4_3406 or AciPR4_3616 or AciPR4_4021 or AciPR4_0473
   KEGG R02382

11. 4-Hydroxyphenylethanol:NAD+ oxidoreductase, EC 1.1.1.1, 1.1.1.90
   H(+) + NADH(2-) + (4-hydroxyphenyl)acetaldehyde <-> 2-(4-hydroxyphenyl)ethanol + NAD(+)  (intracellular)
   Genes: MetaCyc_GHYY_1486_MONOMER
   KEGG R04304

12. L-Tyrosine:oxygen oxidoreductase (deaminating), EC 1.4.3.2
   H(+) + H2O + dioxygen + L-tyrosine zwitterion <-> H(+) + NH4(+) + 3-(4-hydroxyphenyl)pyruvate + hydrogen peroxide  (intracellular)
   Genes: AciPR4_0470 or AciPR4_0700 or AciPR4_3064
   KEGG R00729

13. L-tyrosine:2-oxoglutarate aminotransferase, EC 2.6.1.1, 2.6.1.5, 2.6.1.57, 2.6.1.9
   2-oxoglutarate + L-tyrosine zwitterion <-> 3-(4-hydroxyphenyl)pyruvate + L-glutamate  (intracellular)
   Genes: AciPR4_0700 or AciPR4_0470 or AciPR4_3064
   KEGG R00734

14. L-tyrosine:pyruvate aminotransferase, EC 2.6.1.58
   pyruvate + L-tyrosine zwitterion <-> 3-(4-hydroxyphenyl)pyruvate + L-alanine zwitterion  (intracellular)
   Genes: AciPR4_0470 or AciPR4_0700 or AciPR4_3064
   KEGG R09254

15. 1,2-Benzenediol:oxygen oxidoreductase, EC 1.10.3.1, 1.14.18.1
   dioxygen + 2 L-tyrosine zwitterion <-> 2 L-dopa zwitterion  (intracellular)
   Genes: MetaCyc_GHYY_2337_MONOMER or MetaCyc_GHYY_2556_MONOMER
   KEGG R00031, R00731

16. 3,4-dihydroxy-L-phenylalanine:oxygen oxidoreductase, EC 1.10.3.-, 1.10.3.1, 1.14.18.1
   2 L-dopa zwitterion + dioxygen <-> 2 L-dopaquinone zwitterion + 2 H2O  (intracellular)
   Genes: MetaCyc_GHYY_2337_MONOMER or MetaCyc_GHYY_2556_MONOMER
   KEGG R00045

17. R03672
   L-Dopachrome + L-dopa zwitterion <-> L-dopaquinone zwitterion + leucodopachrome  (intracellular)
   KEGG R03672

18. R02962
   H(+) + leucodopachrome <-> L-dopaquinone zwitterion  (intracellular)
   KEGG R02962

19. R03674, EC 1.14.18.1
   H(+) + L-Dopachrome <-> CO(2) + 5,6-dihydroxyindole  (intracellular)
   KEGG R03674

Subsystem: Tyrosine metabolism